P3_A9 (Mvgnu/glyclact): Riboflavin metabolism
Organism: an organism or community that the file does not name
3 reactions and 5 genes.
The model file names no subsystems; reactions are grouped by the subsystem or pathway that their identifiers have in BiGG, VMH, KEGG or MetaCyc, so a group may be only a fragment of its pathway.

1. Acid phosphatase (FMN) (ACP1_FMN), EC 3.1.3.102, 3.1.3.2
   FMN C17H19N4O9P + H2O -> Phosphate + Riboflavin C17H20N4O6  (cytosol)
   Genes: IEIDKBMP_02589 or IEIDKBMP_05262

2. GTP cyclohydrolase II (GTPCII)
   GTP + 3 H2O -> 2 5 Diamino 6 hydroxy 4 5 phosphoribosylamino pyrimidine + Formate + 2 H+ + Diphosphate  (cytosol)
   Genes: IEIDKBMP_03633 or IEIDKBMP_06124

3. Diaminohydroxyphosphoribosylaminopyrimidine deaminase (DHPPDA)
   2 5 Diamino 6 hydroxy 4 5 phosphoribosylamino pyrimidine + H2O + H+ -> 5-Amino-6-(5'-phosphoribosylamino)uracil + Ammonium  (cytosol)
   Genes: IEIDKBMP_03635

Genes: IEIDKBMP_02589, IEIDKBMP_05262, IEIDKBMP_03635, IEIDKBMP_03633, IEIDKBMP_06124